Recon3D_copy (cdanielmachado/fluxbound): EICOSANOID METABOLISM
Organism: Homo sapiens
93 reactions and 38 genes.
The model file names no subsystems; reactions are grouped by the subsystem or pathway that their identifiers have in BiGG, VMH, KEGG or MetaCyc, so a group may be only a fragment of its pathway.

1. Leukotriene C4 carboxypeptidase (LTC4CP)
   H2O + Leukotriene C4 ER <=> Glycine + Leukotriene F4 cytosol  (cytosol)

2. Leukotriene D4 dipeptidase (LTD4DP), EC 3.4.14.6
   H2O + Leukotriene D4 ER <=> Glycine + Leukotriene E4 cytosol  (cytosol)

3. Gamma-glutamyltransferase (GGT6), EC 2.3.2.-
   L-Glutamate + Leukotriene E4 cytosol <=> H2O + Leukotriene F4 cytosol  (cytosol)

4. Leukotriene C4 synthase (LTC4Sr), EC 4.4.1.20
   Reduced glutathione + Leukotriene A4 cytosol => Leukotriene C4 ER  (endoplasmic reticulum)
   Genes: LTC4S or MGST3 or LTC4S or MGST2

5. Gamma-glutamyltransferase 5 (GGT5r), EC 3.4.19.14
   H2O + Leukotriene C4 ER <=> L-Glutamate + Leukotriene D4 ER  (endoplasmic reticulum)
   Genes: GGT5

6. Cytochrome p450 4F12/4F2 (P4504F122r)
   H+ + Leukotriene B4(1-) + Nicotinamide adenine dinucleotide phosphate - reduced + O2 => H2O + W-hydroxyl leukotriene B4 + Nicotinamide adenine dinucleotide phosphate  (endoplasmic reticulum)
   Genes: CYP4F3 or CYP4F2 or CYP4F12

7. Cytochrome p450 leukotriene B4 (P450LTB4r)
   W-hydroxyl leukotriene B4 + Nicotinamide adenine dinucleotide phosphate - reduced + 1.5 O2 => 2 H2O + W-carboxy leukotriene B4 + Nicotinamide adenine dinucleotide phosphate  (endoplasmic reticulum)

8. RE3016 (RE3016R)
   H2O + H+ + W-carboxy leukotriene B4 <=> 20-trihydroxy-leukotriene-B4  (endoplasmic reticulum)

9. Aldehyde Dehydrogenase (NAD+) (RE3012R)
   20-oxo-leukotriene B4 + H2O + Nicotinamide adenine dinucleotide <=> 2 H+ + W-carboxy leukotriene B4 + Nicotinamide adenine dinucleotide - reduced  (endoplasmic reticulum)
   Genes: ALDH3A2 or ALDH3A1

10. Alcohol Dehydrogenase (RE3011R)
   W-hydroxyl leukotriene B4 + Nicotinamide adenine dinucleotide <=> 20-oxo-leukotriene B4 + H+ + Nicotinamide adenine dinucleotide - reduced  (endoplasmic reticulum)

11. RE3017 (RE3017R)
   20-oxo-leukotriene B4 + H2O <=> 20-dihydroxyleukotriene B4  (endoplasmic reticulum)

12. Leukotriene-B4 20-Monooxygenase (RE3015R)
   20-dihydroxyleukotriene B4 + H+ + Nicotinamide adenine dinucleotide phosphate - reduced + O2 => 20-trihydroxy-leukotriene-B4 + H2O + Nicotinamide adenine dinucleotide phosphate  (endoplasmic reticulum)
   Genes: CYP4F2 or CYP4F3 or CYP4F22

13. Leukotriene-B4 20-Monooxygenase (RE3014R)
   H+ + W-hydroxyl leukotriene B4 + Nicotinamide adenine dinucleotide phosphate - reduced + O2 => 20-dihydroxyleukotriene B4 + H2O + Nicotinamide adenine dinucleotide phosphate  (endoplasmic reticulum)
   Genes: CYP4F2 or CYP4F3 or CYP4F22

14. Cytochrome p450 4F8 (P4504F81r)
   Arachidonic acid + H+ + Nicotinamide adenine dinucleotide phosphate - reduced + O2 => 18 hydroxy arachidonic acid + H2O + Nicotinamide adenine dinucleotide phosphate  (endoplasmic reticulum)
   Genes: CYP4F8

15. RE1978 (RE1978C)
   Anandamide + H2O <=> Arachidonic acid + Ethanolamine  (cytosol)

16. Arachidonate 15-lipoxygenase (ALOX15), EC 1.13.11.33
   Arachidonic acid + O2 => 15-Hydroperoxyeicosatetraenoic acid  (cytosol)
   Genes: ALOX15B or ALOX15

17. RE3490 (RE3490C)
   15-Hydroperoxyeicosatetraenoic acid <=> 15(S)-HEPE + H2O  (cytosol)

18. Arachidonate 12-lipoxygenase (ALOX12)
   Arachidonic acid + O2 => 12-Hydroperoxyeicosa-5,8,10,14-tetraenoate  (cytosol)
   Genes: ALOX12

19. Arachidonate 5-lipoxygenase (ALOX5), EC 1.13.11.34
   Arachidonic acid + O2 => 5-Hydroperoxy-6-trans-8,11,14-cis-eicosatetraenoate  (cytosol)
   Genes: ALOX5

20. Arachidonate 5-lipoxygenase (ALOX52), EC 1.13.11.34
   5-Hydroperoxy-6-trans-8,11,14-cis-eicosatetraenoate => H2O + Leukotriene A4 cytosol  (cytosol)
   Genes: ALOX5

21. Leukotriene A-4 hydrolase (LTA4H), EC 3.3.2.6
   H2O + Leukotriene A4 cytosol => Leukotriene B4(1-)  (cytosol)
   Genes: LTA4H

22. Carbonyl Reductase (NADPH) (RE3010C)
   Leukotriene B4(1-) + Nicotinamide adenine dinucleotide <=> 12-oxo-leukotriene B4 + H+ + Nicotinamide adenine dinucleotide - reduced  (cytosol)
   Genes: CBR3 or CBR1

23. RE3430C (RE3430C_1)
   12-oxo-leukotriene B4 + H+ + Nicotinamide adenine dinucleotide - reduced <=> 10,11-dihydro-12-oxo-LTB4 + Nicotinamide adenine dinucleotide  (cytosol)
   Genes: CBR1

24. Carbonyl Reductase (NADPH) (RE3432C)
   10,11-dihydro-12-oxo-LTB4 + H+ + Nicotinamide adenine dinucleotide phosphate - reduced <=> 10,11-dihydro-leukotriene B4 + Nicotinamide adenine dinucleotide phosphate  (cytosol)
   Genes: CBR3 or CBR1

25. RE3431 (RE3431C)
   10,11-dihydro-leukotriene B4 <=> 10,11-dihydro-12-epi-leukotriene B4  (cytosol)

26. Leukotriene-B4 20-Monooxygenase (RE3434C)
   10,11-dihydro-12-epi-leukotriene B4 + H+ + Nicotinamide adenine dinucleotide phosphate - reduced + O2 => 20-OH-10,11-dihydro-leukotriene B4 + H2O + Nicotinamide adenine dinucleotide phosphate  (cytosol)

27. Leukotriene-B4 20-Monooxygenase (RE3436C)
   20-OH-10,11-dihydro-leukotriene B4 + H+ + Nicotinamide adenine dinucleotide phosphate - reduced + O2 => 10,11-dihydro-20-dihydroxy-LTB4 + H2O + Nicotinamide adenine dinucleotide phosphate  (cytosol)

28. Leukotriene-B4 20-Monooxygenase (RE3435C)
   10,11-dihydro-20-dihydroxy-LTB4 + H+ + Nicotinamide adenine dinucleotide phosphate - reduced + O2 => 10,11-dihydro-20-trihydroxy-leukotriene B4 + H2O + Nicotinamide adenine dinucleotide phosphate  (cytosol)

29. RE3437 (RE3437C)
   10,11-dihydro-20-trihydroxy-leukotriene B4 <=> 20-COOH-10,11-dihydro-LTB4 + H2O + H+  (cytosol)

30. Carbonyl Reductase (NADPH) (RE3597C)
   H+ + W-carboxy leukotriene B4 + Nicotinamide adenine dinucleotide phosphate - reduced <=> 20-COOH-10,11-dihydro-LTB4 + Nicotinamide adenine dinucleotide phosphate  (cytosol)
   Genes: CBR3 or CBR1

31. Prostaglandin G/H synthase (PGS)
   Arachidonic acid + H+ + Nicotinamide adenine dinucleotide phosphate - reduced + 2 O2 => H2O + Nicotinamide adenine dinucleotide phosphate + Prostaglandin H2  (cytosol)
   Genes: PTGS2 or PTGS1

32. Prostaglandin-H2 D-isomerase [Precursor] (PGDI), EC 5.3.99.2
   Prostaglandin H2 <=> Prostaglandin D2  (cytosol)
   Genes: PTGDS or HPGDS

33. RE3422 (RE3422C)
   Prostaglandin D2 <=> 15-deoxy-PGD2 + H2O  (cytosol)

34. (5Z, 13E)- (15S)-9Alpha, 11Alpha, 15-Trihydroxyprosta-5, 13-Dienoate:NADP+ 11-Oxidoreductase (HMR_1329)
   H+ + Nicotinamide adenine dinucleotide phosphate - reduced + Prostaglandin D2 <=> Nicotinamide adenine dinucleotide phosphate + Prostaglandin F2alpha  (cytosol)
   Genes: AKR1C3

35. Formation of 15-Keto-Prostaglandin F2A (15KPROSTGF2c)
   Nicotinamide adenine dinucleotide + Prostaglandin F2alpha <=> 15-Keto-Prostaglandin F2A + H+ + Nicotinamide adenine dinucleotide - reduced  (cytosol)
   Genes: HPGD

36. HMR 1325 (HMR_1325)
   Nicotinamide adenine dinucleotide + Prostaglandin F2alpha => H+ + Nicotinamide adenine dinucleotide - reduced + Prostaglandin H2  (cytosol)
   Genes: AKR1C3

37. Prostaglandin-F Synthase (RE2799C)
   Nicotinamide adenine dinucleotide phosphate + Prostaglandin F2alpha <=> H+ + Nicotinamide adenine dinucleotide phosphate - reduced + Prostaglandin H2  (cytosol)

38. Prostaglandin E synthase (PGESc), EC 5.3.99.3
   Prostaglandin H2 => Prostaglandin E2  (cytosol)
   Genes: PTGES3 or PTGES2 or PTGES

39. Carbonyl reductase [NADPH] 1 (CBR2), EC 1.1.1.189
   H+ + Nicotinamide adenine dinucleotide phosphate - reduced + Prostaglandin E2 => Nicotinamide adenine dinucleotide phosphate + Prostaglandin F2alpha  (cytosol)
   Genes: CBR1

40. RE2069 (RE2069C)
   Prostaglandin E2 <=> Prostaglandin-b2 + H2O  (cytosol)

41. Prostaglandin-A1 Delta-Isomerase (RE3567C)
   Prostaglandin-c2 <=> Prostaglandin-b2  (cytosol)

42. HMR 1321 (HMR_1321)
   Prostaglandin A2 + H2O <=> Prostaglandin E2  (cytosol)
   Genes: RPP14 or SCARF2

43. Thromboxane-A Synthase (RE1077C_1)
   Prostaglandin H2 <=> Malonic dialdehyde + 12S-HHT + 2 H+  (cytosol)

44. HMR 1332 (HMR_1332)
   Prostaglandin J2 + H2O <=> Prostaglandin D2  (cytosol)

45. RE2078 (RE2078M)
   Prostaglandin E2 <=> Prostaglandin A2 + H2O  (mitochondria)

46. Carbonyl Reductase (NADPH) (RE3010X)
   Leukotriene B4(1-) + Nicotinamide adenine dinucleotide <=> 12-oxo-leukotriene B4 + H+ + Nicotinamide adenine dinucleotide - reduced  (peroxisome/glyoxysome)
   Genes: DHRS4

47. RE3430 (RE3430X)
   12-oxo-leukotriene B4 + H+ + Nicotinamide adenine dinucleotide - reduced <=> 10,11-dihydro-12-oxo-LTB4 + Nicotinamide adenine dinucleotide  (peroxisome/glyoxysome)

48. Carbonyl Reductase (NADPH) (RE3432X)
   10,11-dihydro-12-oxo-LTB4 + H+ + Nicotinamide adenine dinucleotide phosphate - reduced <=> 10,11-dihydro-12-epi-leukotriene B4 + Nicotinamide adenine dinucleotide phosphate  (peroxisome/glyoxysome)
   Genes: DHRS4

49. Arachidonate 5-Lipoxygenase (RE3485C)
   O2 + Timnodonic acid C20:5, n-3 => 5-hydroperoxy-EPA  (cytosol)

50. RE3486 (RE3486C)
   5-hydroperoxy-EPA <=> Leukotriene A5 + H2O  (cytosol)

51. Leukotriene-A4 Hydrolase (RE3491C)
   Leukotriene A5 + H2O <=> Leukotriene B5  (cytosol)

52. RE3493 (RE3493C)
   5-hydroperoxy-EPA + 2 H+ <=> 5-HEPE; 5-hydroxyeicosapentaenoate + H2O  (cytosol)

53. Prostaglandin-Endoperoxide Synthase (RE3488C)
   O2 + Timnodonic acid C20:5, n-3 => 15(R)-hydroperoxy-EPE  (cytosol)

54. Carbonyl Reductase (NADPH) (RE3307C)
   6-trans-leukotriene B4 + Nicotinamide adenine dinucleotide phosphate <=> 5-oxo-6-trans-leukotriene B4 + H+ + Nicotinamide adenine dinucleotide phosphate - reduced  (cytosol)
   Genes: CBR3 or CBR1

55. RE3566 (RE3566C)
   Prostaglandin A2 <=> Prostaglandin-c2  (cytosol)

56. Prostaglandin-E Synthase (RE3587C)
   Prostaglandin H1 <=> Prostaglandin E1  (cytosol)

57. RE3568 (RE3568C)
   Prostaglandin E1 <=> Prostaglandin A1(1-) + H2O  (cytosol)

58. RE3556 (RE3556C), EC 5.3.3.9
   Prostaglandin A1(1-) <=> Prostaglandin C1(1-)  (cytosol)

59. Prostaglandin-A1 Delta-Isomerase (RE3565C)
   Prostaglandin C1(1-) <=> Prostaglandin-b1  (cytosol)

60. Carbonyl Reductase (NADPH) (RE3597X)
   H+ + W-carboxy leukotriene B4 + Nicotinamide adenine dinucleotide phosphate - reduced <=> 20-COOH-10,11-dihydro-LTB4 + Nicotinamide adenine dinucleotide phosphate  (peroxisome/glyoxysome)
   Genes: DHRS4

61. Formation of Thromboxane B2 (TXB2c)
   H2O + Thromboxane A2 <=> Thromboxane B2 cytosol  (cytosol)

62. NAD Dependent 11-Hydroxythromboxane B2 Dehydrogenase (RE3477C1)
   Nicotinamide adenine dinucleotide + Thromboxane B2 cytosol => 11-dehydrothromboxane B2 + H+ + Nicotinamide adenine dinucleotide - reduced  (cytosol)

63. HMR 1317 (HMR_1317)
   11-dehydrothromboxane B2 + H+ + Nicotinamide adenine dinucleotide - reduced <=> Thromboxane-b2 + Nicotinamide adenine dinucleotide  (cytosol)

64. Prostaglandin-Endoperoxide Synthase (HMR_1305)
   Arachidonic acid + 2 O2 => Prostaglandin-g2  (endoplasmic reticulum)
   Genes: PTGS2 or PTGS1

65. Prostaglandin-Endoperoxide Synthase (HMR_1307)
   Prostaglandin-g2 + 2 H+ => H2O + Prostaglandin H2  (endoplasmic reticulum)
   Genes: PTGS2 or PTGS1

66. Prostaglandin-H2 D-isomerase [Precursor] (PGDIr), EC 5.3.99.2
   Prostaglandin H2 <=> Prostaglandin D2  (endoplasmic reticulum)
   Genes: PTGDS or HPGDS

67. RE3524 (RE3524R)
   Prostaglandin D2 <=> Delta12-Prostaglandin J2 + H2O  (endoplasmic reticulum)

68. RE3421 (RE3421R)
   Prostaglandin J2 <=> Delta12-Prostaglandin J2  (endoplasmic reticulum)

69. RE2079 (RE2079R)
   Prostaglandin D2 <=> Prostaglandin J2 + H2O  (endoplasmic reticulum)

70. Prostaglandin E synthase (PGESr), EC 5.3.99.3
   Prostaglandin H2 <=> Prostaglandin E2  (endoplasmic reticulum)
   Genes: PTGES2 or PTGES2 or PTGES or PTGES2 or PTGES or PTGES2

71. Prostaglandin I2 synthase (PGISr), EC 5.3.99.4
   Prostaglandin H2 <=> Prostaglandin I2  (endoplasmic reticulum)
   Genes: PTGIS

72. RE2958 (RE2958C)
   H2O + Prostaglandin I2 <=> 6-oxo-prostaglandin F1alpha  (endoplasmic reticulum)

73. Thromboxane-A synthase (TXASr), EC 5.3.99.5
   Prostaglandin H2 => Thromboxane A2  (endoplasmic reticulum)
   Genes: TBXAS1

74. HMR 1315 (HMR_1315)
   H2O + Thromboxane A2 <=> Thromboxane-b2  (endoplasmic reticulum)

75. HMR 1373 (HMR_1373)
   Delta12-Prostaglandin J2 <=> Prostaglandin J2  (cytosol)

76. RE2080 (RE2080C)
   Prostaglandin J2 <=> 15-deoxy-prostaglandin J2 + H2O  (cytosol)

77. RE3423 (RE3423C)
   Delta12-Prostaglandin J2 <=> 15-deoxy-prostaglandin J2 + H2O  (cytosol)

78. Arachidonate 15-Lipoxygenase (HMR_1388)
   Dihomo-gamma-linolenic acid (n-6) + O2 => 15-hydroperoxyeicosa-8Z,11Z,13E-trienoate  (cytosol)
   Genes: ALOX15 or ALOX15B

79. RE3570 (RE3570C)
   15-hydroperoxyeicosa-8Z,11Z,13E-trienoate + 2 H+ <=> 15-hydroxy-(8Z,11Z,13E)-eicosatrienoate + H2O  (cytosol)

80. Carbonyl Reductase (NADPH) (RE3010M)
   Leukotriene B4(1-) + Nicotinamide adenine dinucleotide <=> 12-oxo-leukotriene B4 + H+ + Nicotinamide adenine dinucleotide - reduced  (mitochondria)
   Genes: DHRS4

81. RE3430 (RE3430M)
   12-oxo-leukotriene B4 + H+ + Nicotinamide adenine dinucleotide - reduced <=> 10,11-dihydro-12-oxo-LTB4 + Nicotinamide adenine dinucleotide  (mitochondria)

82. Carbonyl Reductase (NADPH) (RE3432M)
   10,11-dihydro-12-oxo-LTB4 + H+ + Nicotinamide adenine dinucleotide phosphate - reduced <=> 10,11-dihydro-12-epi-leukotriene B4 + Nicotinamide adenine dinucleotide phosphate  (mitochondria)
   Genes: DHRS4

83. Alcohol Dehydrogenase (RE3011M)
   W-hydroxyl leukotriene B4 + Nicotinamide adenine dinucleotide <=> 20-oxo-leukotriene B4 + H+ + Nicotinamide adenine dinucleotide - reduced  (mitochondria)
   Genes: ADHFE1

84. Aldehyde Dehydrogenase (NAD+) (RE3012M)
   20-oxo-leukotriene B4 + H2O + Nicotinamide adenine dinucleotide <=> 2 H+ + W-carboxy leukotriene B4 + Nicotinamide adenine dinucleotide - reduced  (mitochondria)
   Genes: ALDH2 or ALDH1B1 or ALDH7A1

85. Carbonyl Reductase (NADPH) (RE3597M)
   H+ + W-carboxy leukotriene B4 + Nicotinamide adenine dinucleotide phosphate - reduced <=> 20-COOH-10,11-dihydro-LTB4 + Nicotinamide adenine dinucleotide phosphate  (mitochondria)
   Genes: DHRS4

86. Aldehyde Dehydrogenase (NAD+) (RE3012C)
   20-oxo-leukotriene B4 + H2O + Nicotinamide adenine dinucleotide <=> 2 H+ + W-carboxy leukotriene B4 + Nicotinamide adenine dinucleotide - reduced  (cytosol)
   Genes: ALDH9A1 or ALDH3A1

87. Prostaglandin-Endoperoxide Synthase (RE3488R)
   O2 + Timnodonic acid C20:5, n-3 => 15(R)-hydroperoxy-EPE  (endoplasmic reticulum)
   Genes: PTGS1 or PTGS2

88. Prostaglandin-E Synthase (RE3496C)
   PGH3 <=> Prostaglandin E3  (cytosol)

89. HMR 1318 (HMR_1318)
   6-oxo-prostaglandin F1alpha <=> H2O + Prostaglandin I2  (cytosol)

90. Prostaglandin-Endoperoxide Synthase (HMR_1390)
   Dihomo-gamma-linolenic acid (n-6) + 2 O2 => Prostaglandin G1  (cytosol)
   Genes: PTGS2 or PTGS1

91. Cytochrome P450 4B1 (P4504B1r)
   Arachidonic acid + H+ + Nicotinamide adenine dinucleotide phosphate - reduced + O2 => 12 hydroxy arachidonic acid + H2O + Nicotinamide adenine dinucleotide phosphate  (endoplasmic reticulum)
   Genes: CYP2F1

92. Cytochrome p450 4F12/4F2 (P4504F121r)
   Arachidonic acid + H+ + Nicotinamide adenine dinucleotide phosphate - reduced + O2 => H2O + Nicotinamide adenine dinucleotide phosphate + W-hydroxyl arachidonic acid  (endoplasmic reticulum)
   Genes: CYP4F12

93. Prostaglandin G/H synthase (PGSr)
   Arachidonic acid + H+ + Nicotinamide adenine dinucleotide phosphate - reduced + 2 O2 => H2O + Nicotinamide adenine dinucleotide phosphate + Prostaglandin H2  (endoplasmic reticulum)
   Genes: PTGS2 or PTGS1